Protein Acetylation and Deacetylation in Bacteria|Methylcitrate cycle|Ketoisovalerate oxidoreductase|Pyruvate metabolism II: acetyl-CoA, acetogenesis from pyruvate in an organism or community that the file does not name
Subsystem of MEintmetabat1091Balanced (celawson87/reverseEcology), a genome-scale metabolic model of an organism or community that the file does not name. It holds 3 reactions and 3 genes.

reaction | equation | compartment | EC | gene rule | PMID
rxn00175: Acetate:CoA ligase (AMP-forming) | CoA + Acetate + H+ + ATP <=> PPi + AMP + Acetyl-CoA | cytoplasm | 6.2.1.1 | kb|g.236095.CDS.513 or kb|g.236095.CDS.1125 or kb|g.236095.CDS.190 | -
rxn00986: Propanoate:CoA ligase (AMP-forming) | H+ + ATP + Propionate => PPi + Propionyladenylate | cytoplasm | 6.2.1.1, 6.2.1.17 | kb|g.236095.CDS.513 or kb|g.236095.CDS.1125 or kb|g.236095.CDS.190 | -
rxn00675: Propinol adenylate:CoA ligase (AMP-forming) | CoA + Propionyladenylate => AMP + Propionyl-CoA | cytoplasm | 6.2.1.1, 6.2.1.17 | kb|g.236095.CDS.513 or kb|g.236095.CDS.1125 or kb|g.236095.CDS.190 | -

Genes: kb|g.236095.CDS.513, kb|g.236095.CDS.1125, kb|g.236095.CDS.190